Lipopolysaccharide biosynthesis in Azospirillum brasilense
Subsystem of KBase model GCF_001315015.1, a genome-scale metabolic model of Azospirillum brasilense. It holds 18 reactions and 12 genes.
The model file names no subsystems; reactions are grouped by the subsystem or pathway that their identifiers have in BiGG, VMH, KEGG or MetaCyc, so a group may be only a fragment of its pathway.

- H2O + Phosphoenolpyruvate + D-Arabinose5-phosphate → Phosphate + 3-Deoxy-D-manno-octulosonate8-phosphate in the cytosol. phosphoenolpyruvate:D-arabinose-5-phosphate C-(1-carboxyvinyl)transferase (phosphate-hydrolysing, 2-carboxy-2-oxoethyl-forming) (EC 2.5.1.55, 4.1.2.16), encoded by AMK58_RS06460. KEGG R03254.
- H2O + 3-Deoxy-D-manno-octulosonate8-phosphate → Phosphate + KDO in the cytosol. 3-Deoxy-D-manno-octulosonate-8-phosphate 8-phosphohydrolase (EC 3.1.3.45), no gene assigned. KEGG R03350.
- CTP + KDO → PPi + H+ + CMP-KDO in the cytosol. CTP:3-deoxy-D-manno-octulosonate cytidylyltransferase (EC 2.7.7.38), encoded by AMK58_RS11910. KEGG R03351.
- CMP-KDO + KDO-lipid IV(A) ⇌ CMP + H+ + kdo2-lipid iva in the cytosol. CMP-3-deoxy-D-manno-oct-2-ulosonate:(KDO)-lipid IVA 3-deoxy-D-manno-oct-2-ulosonate transferase (EC 2.4.99.13), encoded by AMK58_RS10845. KEGG R06285.
- kdo2-lipid iva + Dodecanoyl-ACP → Lauroyl-KDO2-lipid IV(A) + ACP in the cytosol. Endotoxin Synthesis (lauroyl transferase) (EC 2.3.1.-, 2.3.1.241), encoded by AMK58_RS10855. KEGG R05146.
- Lauroyl-KDO2-lipid IV(A) + Myristoyl-ACP → kdo2-lipid a + ACP in the cytosol. Endotoxin Synthesis (myristoyl transferase) (EC 2.3.1.-), no gene assigned. KEGG R05075.
- CMP-KDO + Lipid IV(A) ⇌ CMP + H+ + KDO-lipid IV(A) in the cytosol. CMP-3-deoxy-D-manno-oct-2-ulosonate:lipid IVA 3-deoxy-D-manno-oct-2-ulosonate transferase (EC 2.4.99.12), encoded by AMK58_RS10845. KEGG R04658.
- UDP-N-acetylglucosamine + H+ + HMA → UDP-3-O-(beta-hydroxymyristoyl)-N-acetylglucosamine + ACP in the cytosol. (R)-3-Hydroxytetradecanoly-[acyl-carrier-protein]:UDP-N-acetyl-glucosamine 3-O-(3-hydroxytetradecanoyl)transferase (EC 2.3.1.129), encoded by AMK58_RS06320. KEGG R04567.
- H2O + UDP-3-O-(beta-hydroxymyristoyl)-N-acetylglucosamine ⇌ Acetate + UDP-3-O-(beta-hydroxymyristoyl)-D-glucosamine in the cytosol. UDP-3-O-[(3R)-3-hydroxymyristoyl]-N-acetylglucosamine amidohydrolase (EC 3.5.1.108), encoded by AMK58_RS03885. KEGG R04587.
- UDP-3-O-(beta-hydroxymyristoyl)-D-glucosamine + HMA → UDP-2,3-bis(3-hydroxytetradecanoyl)glucosamine + ACP in the cytosol. (3R)-3-hydroxymyristoyl-[acyl-carrier protein]:UDP-3-O-[(3R)-3-hydroxymyristoyl]-alpha-D-glucosamine N-acetyltransferase (EC 2.3.1.191), encoded by AMK58_RS12330. KEGG R04550.
- UDP-2,3-bis(3-hydroxytetradecanoyl)glucosamine + Lipid X ⇌ UDP + Lipid A disaccharide in the cytosol. UDP-2,3-bis(3-hydroxytetradecanoyl)glucosamine:2,3-bis-(3-hydroxytetradecanoyl)-alpha-D-glucosaminyl-1-phosphate 2,3-bis(3-hydroxytetradecanoyl)-glucosaminyltransferase (EC 2.4.1.182), encoded by AMK58_RS07225 and AMK58_RS06330. KEGG R04606.
- ATP + Lipid A disaccharide ⇌ ADP + H+ + Lipid IV(A) in the cytosol. ATP:2,3,2',3'-tetrakis(3-hydroxytetradecanoyl)-D-glucosaminyl-beta-D-1,6-glucosaminyl-alpha-phosphate 4-O'-phosphotransferase (EC 2.7.1.130), encoded by AMK58_RS10850. KEGG R04657.
- H2O + UDP-2,3-bis(3-hydroxytetradecanoyl)glucosamine → 2 H+ + UMP + Lipid X in the cytosol. UDP-2,3-bis[(3R)-3-hydroxymyristoyl]-alpha-D-glucosamine 2,3-bis[(3R)-3-hydroxymyristoyl]-beta-D-glucosaminyl 1-phosphate phosphohydrolase (EC 3.6.1.54), no gene assigned. KEGG R04549.
- Sedoheptulose7-phosphate → D-Glycero-D-manno-heptose7-phosphate in the cytosol. D-glycero-beta-D-manno-heptose-7-phosphate aldose-ketose-isomerase (EC 5.3.1.28), no gene assigned. KEGG R09768.
- ATP + D-Glycero-D-manno-heptose7-phosphate → ADP + H+ + D-Glycero-D-manno-heptose1-7-bisphosphate in the cytosol. ATP:D-glycero-beta-D-manno-heptose 7-phosphate 1-phosphotransferase (EC 2.7.1.167), no gene assigned. KEGG R05646.
- H2O + D-Glycero-D-manno-heptose1-7-bisphosphate → Phosphate + D-Glycero-D-manno-heptose1-phosphate in the cytosol. D-glycero-beta-D-manno-heptose 1,7-bisphosphate 7-phosphohydrolase (EC 3.1.3.82), encoded by AMK58_RS29100. KEGG R05647.
- ATP + D-Glycero-D-manno-heptose1-phosphate → PPi + ADP-D-glycero-D-manno-heptose in the cytosol. ATP:D-glycero-beta-D-manno-heptose 1-phosphate adenylyltransferase (EC 2.7.7.70), no gene assigned. KEGG R05644.
- ADP-D-glycero-D-manno-heptose ⇌ ADP-L-glycero-D-manno-heptose in the cytosol. ADP-D-glycero-D-manno-heptose 6-epimerase (EC 5.1.3.20), encoded by AMK58_RS27320. KEGG R05176.